Alanine, aspartate and glutamate metabolism in an organism or community that the file does not name
Subsystem of allOutput (diCenzo-GC/S_meliloti_pSymA_swapping), a genome-scale metabolic model of an organism or community that the file does not name. It holds 16 reactions and 40 genes.
The model file names no subsystems; reactions are grouped by the subsystem or pathway that their identifiers have in BiGG, VMH, KEGG or MetaCyc, so a group may be only a fragment of its pathway.

reaction | equation | compartment | EC | gene rule | PMID
L-Aspartic acid:oxygen oxidoreductase (deaminating) | H2O + O2 + L-Aspartate -> H2O2 + NH3 + Oxaloacetate | cytosol | 1.4.3.16, 1.4.3.2 | smc02599 or (smc02599) | -
L-Aspartate:2-oxoglutarate aminotransferase | 2-Oxoglutarate + L-Aspartate <-> L-Glutamate + Oxaloacetate | cytosol | 2.6.1.1 | (smc04326 or smc01578 or smc00294 or smc00387 or smc02262 or Annotation_Ak83.CDS.9610 or smc01969 or smc04386) or ((smc04326 or smc01578 or smc00294 or smc00387 or smc02262 or smc01969 or smc04386) or (Annotation_Ak83.CDS.8307 or Annotation_Ak83.CDS.8332)) | -
L-Glutamate:NADP+ oxidoreductase (transaminating) | NADP + 2 L-Glutamate <-> NADPH + H+ + L-Glutamine + 2-Oxoglutarate | cytosol | 1.4.1.13 | ((smc04026 or smc01814) and smc04028) or (((smc04026 or smc01814) and smc04028)) | -
L-Glutamate:NAD+ oxidoreductase (deaminating) | NAD + H2O + L-Glutamate <-> NADH + H+ + NH3 + 2-Oxoglutarate | cytosol | 1.4.1.2, 1.4.1.3, 1.4.1.4 | smc04085 or (smc04085 or ((Annotation_Ak83.CDS.9057 or Annotation_Ak83.CDS.8997))) | -
L-Glutamate:NADP+ oxidoreductase (deaminating) | NADP + H2O + L-Glutamate <-> NADPH + H+ + NH3 + 2-Oxoglutarate | cytosol | 1.4.1.3, 1.4.1.4 | Annotation_Ak83.CDS.7945 or ((Annotation_Ak83.CDS.9057 or Annotation_Ak83.CDS.8997)) | -
4-Aminobutanoate:2-oxoglutarate aminotransferase | 2-Oxoglutarate + GABA <-> L-Glutamate + 4-Oxobutanoate | cytosol | 2.6.1.19 | Annotation_Ak83.CDS.10331 or Annotation_Ak83.CDS.9238 | -
L-Glutamate:ammonia ligase (ADP-forming) | NH3 + ATP + L-Glutamate -> H+ + Phosphate + ADP + L-Glutamine | cytosol | 6.3.1.2 | (smc00948 or Annotation_Ak83.CDS.9776 or smc00762 or smc01594 or smc02352) or ((smc00948 or smc00762 or smc01594 or smc02352)) | -
L-Glutamine amidohydrolase | H2O + L-Glutamine -> NH3 + L-Glutamate | cytosol | 3.5.1.2, 3.5.1.38, 6.3.5.4 | smc00486 or (smc00486) | -
L-1-Pyrroline-5-carboxylate:NAD+ oxidoreductase | NAD + 2 H2O + 1-Pyrroline-5-carboxylate <-> NADH + H+ + L-Glutamate | cytosol | 1.5.1.12 | smc02181 or (smc02181) | -
L-Glutamine:D-fructose-6-phosphate aminotransferase (hexose | L-Glutamine + D-fructose-6-phosphate <-> L-Glutamate + D-Glucosamine phosphate | cytosol | 2.6.1.16 | (smc00231) or ((smc00231) or (Annotation_Ak83.CDS.8889)) | -
L-aspartate:L-glutamine amido-ligase (AMP-forming) | H2O + ATP + L-Glutamine + L-Aspartate -> PPi + L-Glutamate + AMP + L-Asparagine | cytosol | 6.3.5.4 | Annotation_Ak83.CDS.9856 | -
Succinate-semialdehyde:NADP+ oxidoreductase | NADP + H2O + 4-Oxobutanoate -> NADPH + 2 H+ + Succinate | cytosol | 1.2.1.16, 1.2.1.79 | (Annotation_Ak83.CDS.7928 or Annotation_Ak83.CDS.10332 or Annotation_Ak83.CDS.8940 or smc02780 or Annotation_Ak83.CDS.9237) or (smc02780) | -
L-Alanine:glyoxylate aminotransferase | Glyoxalate + L-Alanine <-> Pyruvate + Glycine | cytosol | 2.6.1.44 | Annotation_Ak83.CDS.8586 and Annotation_Ak83.CDS.8586 | -
L-Alanine:NAD+ oxidoreductase (deaminating) | NAD + H2O + L-Alanine <-> NADH + H+ + Pyruvate + NH3 | cytosol | 1.4.1.1 | smc01169 or (smc01169) | -
L-Citrulline:L-aspartate ligase (AMP-forming) | ATP + L-Aspartate + Citrulline <-> PPi + AMP + L-Argininosuccinate | cytosol | 6.3.4.5 | smc03826 or (smc03826) | -
N-(L-Argininosuccinate) arginie-lyase | L-Argininosuccinate <-> Fumarate + L-Arginine | cytosol | 4.3.2.1 | (smc00725 or Annotation_Ak83.CDS.10503) or ((smc00725)) | -